Glutamate metabolism in Homo sapiens
Subsystem of SF_295_Zielinski_2017_core (PhysiCelldFBA/dfba_sbml_models), a genome-scale metabolic model of Homo sapiens. It holds 4 reactions and 6 genes.
The model file names no subsystems; reactions are grouped by the subsystem or pathway that their identifiers have in BiGG, VMH, KEGG or MetaCyc, so a group may be only a fragment of its pathway.

- 2 ATP + Bicarbonate + Ammonium => 2 ADP + Carbamoyl phosphate + 2 H+ + Phosphate in the mitochondrion. carbamoyl-phosphate synthase (ammonia) (mitochondria (EC 6.3.4.16, 6.3.5.5), encoded by CPS1 or CPS1.
- L-Glutamine + H2O => L-Glutamate + Ammonium in the mitochondrion. glutaminase (mitochondrial) (EC 1.4.1.13, 1.4.7.1, 3.5.1.2), encoded by GLS or GLS2 or GLS2.
- L-Glutamate + H2O + Nicotinamide adenine dinucleotide phosphate => 2-Oxoglutarate + H+ + Nicotinamide adenine dinucleotide phosphate - reduced + Ammonium in the mitochondrion. glutamate dehydrogenase (NADP), mitochondrial (EC 1.4.1.13, 1.4.1.3, 1.4.1.4), encoded by GLUD2 or GLUD1.
- 1-Pyrroline-5-carboxylate + 2 H2O + Nicotinamide adenine dinucleotide phosphate => L-Glutamate + H+ + Nicotinamide adenine dinucleotide phosphate - reduced in the mitochondrion. 1-pyrroline-5-carboxylate dehydrogenase, mitochondrial (EC 1.2.1.88, 1.5.1.12), encoded by ALDH4A1 or ALDH4A1.

Genes: CPS1, GLUD2, GLUD1, GLS, GLS2, ALDH4A1